AGORA2 Escherichia coli 09BKT078844: N-glycan degradation
Organism: Escherichia coli 09BKT078844
8 reactions and 9 genes.

reaction | equation | compartment | EC | gene rule | PMID
CMP-N-acetylneuraminate:alpha-N-acetylneuraminyl-2,3-beta-D-galactoside alpha-2,8-N-acetylneuraminyltransferase | CMP-N-acetyl-beta-neuraminate(2-) + alpha-N-acetylneuraminosyl-(2->3)-beta-D-galactosyl-(1->4)-beta-D-glucosylceramide(1-) ⇌ CMP + GD3 + proton | cytosol | - | BC27_RS21910 or WP_000347215.1 | -
CMP-N-acetylneuraminate:alpha-N-acetylneuraminyl-2,3-beta-D-galactoside alpha-2,8-N-acetylneuraminyltransferase | alpha-N-Acetylneuraminyl-2,3-beta-D-galactosyl-R + CMP-N-acetyl-beta-neuraminate(2-) ⇌ alpha-N-Acetylneuraminyl-2,8-alpha-N-acetylneuraminyl-2,3-beta-D- galactosyl-R + CMP + proton | cytosol | - | WP_000347215.1 or BC27_RS21910 | -
Acylneuraminyl hydrolase | N-acetylneuraminate + GT1b ⇌ GQ1 + Water | cytosol | - | WP_000871478.1 | -
Acylneuraminyl hydrolase | N-acetylneuraminate + D-galactosyl-N-acylsphingosine + proton ⇌ N-Acetylneuraminyl-Galactosylceramide + Water | cytosol | - | WP_000871478.1 | -
beta-L-galactose-1-phosphate phosphohydrolase | D-galactopyranose 1-phosphate + Water ⇌ L-Galactose + hydrogenphosphate | cytosol | - | WP_001302045.1 | -
Dolichyl-beta-D-mannosyl-phosphate dolichylphosphohydrolase | Dolichyl phosphate D-mannose, human liver homolog + 10 Water ⇌ dolichyl phosphate(2-) + 10 proton + 10 D-Mannose | cytosol | - | WP_001302384.1 | -
D-Galactosyl-N-acetyl-D-galactosaminyl-(N-acetylneuraminyl)-D- galactosyl-D-glucosylceramide galactohydrolase | ganglioside GM1 + Water ⇌ N-Acetyl-D-galactosaminyl-1,4-beta-N-acetylneuraminyl-2,3-alpha-D- galactosyl-1,4-beta-D-glucosylceramide + D-Galactose | cytosol | - | WP_000177948.1 or BC27_RS22285 | -
UDP-alpha-D-galactose:D-galactosyl-(1->4)-beta-D-glucosyl-R 3-beta-galactosyltransferase | D-Galactosyl-1,4-beta-D-glucosyl-R + UDP-D-galactose(2-) ⇌ D-Galactosyl-1,3-beta-D-galactosyl-1,4-beta-D-glucosyl-R + proton + UDP | cytosol | - | BC27_RS23285 or WP_000139661.1 | -

Genes: BC27_RS21910, WP_000347215.1, WP_000871478.1, WP_001302045.1, WP_001302384.1, WP_000177948.1, BC27_RS22285, BC27_RS23285, WP_000139661.1